Generated by homology with MetaCyc database (JunGeng/Microbiota-D3): inosine-5'-phosphate biosynthesis III
Organism: an organism or community that the file does not name
3 reactions and 3 genes.

reaction | equation | compartment | EC | gene rule | PMID
inosine monophosphate cyclohydrolase;IMP cyclohydrolase | IMP + H2O <-> 5-formamido-1-(5-phospho-D-ribosyl)-imidazole-4-carboxamide | system | 3.5.4.10 | WP_004609685.1 | -
phosphoribosylaminoimidazole-succinocarboxamide synthase;phosphoribosylamidoimidazole-succinocarboxamide synthetase | ATP + L-aspartate + 5-amino-1-(5-phospho-D-ribosyl)imidazole-4-carboxylate -> ADP + 5'-phosphoribosyl-4-(N-succinocarboxamide)-5-aminoimidazole + H+ + phosphate | system | 6.3.2.6 | WP_004609682.1 | -
adenylosuccinate lyase;SAICAR lyase;5'-phosphoribosyl-4-(N-succinocarboxamide)-5-aminoimidazole lyase | 5'-phosphoribosyl-4-(N-succinocarboxamide)-5-aminoimidazole <-> 5-amino-1-(5-phospho-D-ribosyl)imidazole-4-carboxamide + fumarate | system | 4.3.2.2 | WP_039904103.1 | -